Cardiolipin Biosynthesis CL(12:0/15:1(11Z)/16:1(9Z)/27:1(9Z)) (PW006995)

Organism: Saccharomyces cerevisiae S288C
Source: YMDB

Reactions of these enzymes among the pathway's metabolites:
1. PA(12:0/15:1(11Z)) + Hydrogen Ion + Cytidine triphosphate => Pyrophosphate + CDP-DG(12:0/15:1(11Z)); enzyme: Phosphatidate cytidylyltransferase (CDS1), Phosphatidate cytidylyltransferase, mitochondrial (TAM41)
2. CDP-DG(12:0/15:1(11Z)) + Glycerol 3-phosphate => PGP(16:0/16:0) + Hydrogen Ion + Cytidine monophosphate; enzyme: CDP-diacylglycerol--glycerol-3-phosphate 3-phosphatidyltransferase (PGS1)
3. PGP(16:0/16:0) + water => phosphate + PG(16:0/16:0); enzyme: Phosphatidylglycerophosphatase GEP4, mitochondrial (GEP4)
4. PG(16:0/16:0) + CDP-DG(16:1(9Z)/27:1(9Z)) => Cytidine monophosphate + Hydrogen Ion + CL(12:0/15:1(11Z)/16:1(9Z)/27:1(9Z)); enzyme: Cardiolipin synthase (CRD1)
5. CL(12:0/15:1(11Z)/16:1(9Z)/27:1(9Z)) => 1-MLCL(0:0/16:0/16:0/16:0); enzyme: Cld1p (N1P9W4)
6. 2-MLCL(16:0/16:0/16:0/0:0) => CL(12:0/15:1(11Z)/16:1(9Z)/27:1(9Z)); enzyme: Taz1p (N1NWI7)

Proteins:
Probable 1-acyl-sn-glycerol-3-phosphate acyltransferase (SLC1, YDL052C, P33333); Glycerol-3-phosphate O-acyltransferase 1 (GPT1, YBL011W, P32784); Glycerol-3-phosphate O-acyltransferase 2 (GPT2, YKR067W, P36148); Lysophospholipid acyltransferase (ALE1, YOR175C, Q08548); CDP-diacylglycerol--glycerol-3-phosphate 3-phosphatidyltransferase (PGS1, YCL004W, P25578); Phosphatidate cytidylyltransferase (CDS1, YBR029C, P38221); Cardiolipin synthase (CRD1, YDL142C, Q07560); Lipase 5 (TGL5, YOR081C, Q12043); Lipase 4 (TGL4, YKR089C, P36165); Phosphatidylglycerophosphatase GEP4, mitochondrial (GEP4, YHR100C, P38812); Taz1p (N1NWI7); Cld1p (N1P9W4); Mitochondrial distribution and morphology protein 35 (MDM35, YKL053C-A, O60200); Mitochondrial distribution and morphology protein 10 (MDM10, YAL010C, P18409); Maintenance of mitochondrial morphology protein 1 (MMM1, YLL006W, P41800); Mitochondrial distribution and morphology protein 34 (MDM34, YGL219C, P53083); Phosphatidate cytidylyltransferase, mitochondrial (TAM41, YGR046W, P53230); Protein UPS1, mitochondrial (UPS1, YLR193C, Q05776); Lysophosphatidic acid:oleoyl-CoA acyltransferase 1 (LOA1, YPR139C, Q06508); Mitochondrial distribution and morphology protein 12 (MDM12, YOL009C, Q92328)

Metabolites:
Coenzyme A; Glycerol 3-phosphate; Pyrophosphate; LPA(16:0/0:0); Cytidine triphosphate; Palmityl-CoA; Dihydroxyacetone phosphate; Cytidine monophosphate; NADPH; NADP; hexadec-2-enoyl-CoA; palmitoyl-CoA; hydron; water; phosphate; PA(16:0/16:1(9Z)); CL(12:0/15:1(11Z)/16:1(9Z)/27:1(9Z)); 1-MLCL(0:0/16:0/16:0/16:0); 2-MLCL(16:0/16:0/16:0/0:0); CDP-DG(12:0/15:1(11Z)); CDP-DG(16:1(9Z)/27:1(9Z)); PA(12:0/15:1(11Z)); PGP(16:0/16:0); PG(16:0/16:0); Glycerone phosphate